Ascorbate and aldarate metabolism in an organism or community that the file does not name
Subsystem of new_model_v3 (LewisLabUCSD/celegans_reconciliation), a genome-scale metabolic model of an organism or community that the file does not name. It holds 3 reactions and 4 genes.

1. myo-Inositol:oxygen oxidoreductase
   O2 + myo-Inositol => H+ + H2O + D-Glucuronate  (cytosol)
   Genes: C54E4.5

2. uronolactonase
   H+ + D-Glucuronate <=> H2O + D-glucurono-6,3-lactone  (cytosol)
   Genes: unknown gene

3. D-Glucuronolactone:NAD+ oxidoreductase
   2 H2O + Nicotinamide adenine dinucleotide + D-glucurono-6,3-lactone <=> 3 H+ + Nicotinamide adenine dinucleotide - reduced + D-Glucarate  (cytosol)
   Genes: (K04F1.15 or T05H4.13) or F54D8.32